beta-Alanine metabolism in an organism or community that the file does not name
Subsystem of Automatic model generated with PRIAM (SantosRAC/UNICAMP_RACSMaster), a genome-scale metabolic model of an organism or community that the file does not name. It holds 6 reactions and 6 genes.
The model file names no subsystems; reactions are grouped by the subsystem or pathway that their identifiers have in BiGG, VMH, KEGG or MetaCyc, so a group may be only a fragment of its pathway.

1. Propanoyl-CoA:(acceptor) 2,3-oxidoreductase (R00924)
   FAD + Propanoyl-CoA <-> Propenoyl-CoA + FADH2  (UNK_COMP)
   Genes: evm_model_KI545873_1_381

2. L-Aspartate 1-carboxy-lyase (R00489)
   L-Aspartate <-> beta-Alanine + CO2  (UNK_COMP)
   Genes: evm_model_KI545894_1_98 or evm_model_KI545863_1_81

3. 3-Aminopropanoate:2-oxoglutarate aminotransferase (R00908)
   2-Oxoglutarate + beta-Alanine <-> 3-Oxopropanoate + L-Glutamate  (UNK_COMP)
   Genes: evm_model_KI545873_1_341

4. 3-Oxopropanoate:NAD+ oxidoreductase (decarboxylating, (R00705)
   CoA + 3-Oxopropanoate + NAD+ <-> H+ + NADH + Acetyl-CoA + CO2  (UNK_COMP)
   Genes: evm_model_KI545851_1_231

5. 3-Oxopropanoate:NADP+ oxidoreductase (decarboxylating, (R00706)
   CoA + NADP+ + 3-Oxopropanoate <-> H+ + NADPH + Acetyl-CoA + CO2  (UNK_COMP)
   Genes: evm_model_KI545851_1_231

6. (R)-Pantoate:beta-alanine ligase (AMP-forming) (R02473)
   (R)-Pantoate + beta-Alanine + ATP -> AMP + Pantothenate + Diphosphate  (UNK_COMP)
   Genes: evm_model_KI545884_1_280